Cardiolipin Biosynthesis CL(18:0/22:5(4Z,7Z,10Z,13Z,16Z)/20:2(11Z,14Z)/20:2(11Z,14Z)) (SMP0290845)

Organism: Mus musculus
Category: Metabolite Pathway / Metabolic

Description
Cardiolipin (CL) is an important component of the inner mitochondrial membrane where it constitutes about 20% of the total lipid composition. It is essential for the optimal function of numerous enzymes that are involved in mitochondrial energy metabolism (Wikipedia). Cardiolipin biosynthesis occurs mainly in the mitochondria, but there also exists an alternative synthesis route for CDP-diacylglycerol that takes place in the endoplasmic reticulum. This second route may supplement this pathway. All membrane-localized enzymes are coloured dark green in the image. First, dihydroxyacetone phosphate (or glycerone phosphate) from glycolysis is used by the cytosolic enzyme glycerol-3-phosphate dehydrogenase [NAD(+)] to synthesize sn-glycerol 3-phosphate. Second, the mitochondrial outer membrane enzyme glycerol-3-phosphate acyltransferase esterifies an acyl-group to the sn-1 position of sn-glycerol 3-phosphate to form 1-acyl-sn-glycerol 3-phosphate (lysophosphatidic acid or LPA). Third, the enzyme 1-acyl-sn-glycerol-3-phosphate acyltransferase converts LPA into phosphatidic acid (PA or 1,2-diacyl-sn-glycerol 3-phosphate) by esterifying an acyl-group to the sn-2 position of the glycerol backbone. PA is then transferred to the inner mitochondrial membrane to continue cardiolipin synthesis. Fourth, magnesium-dependent phosphatidate cytidylyltransferase catalyzes the conversion of PA into CDP-diacylglycerol. Fifth, CDP-diacylglycerol--glycerol-3-phosphate 3-phosphatidyltransferase synthesizes phosphatidylglycerophosphate (PGP). Sixth, phosphatidylglycerophosphatase and protein-tyrosine phosphatase dephosphorylates PGP to form phosphatidylglycerol (PG). Last, cardiolipin synthase catalyzes the synthesis of cardiolipin by transferring a phosphatidyl group from a second CDP-diacylglycerol to PG. It requires a divalent metal cation cofactor.

Reactions among these elements
1. Dihydroxyacetone phosphate + NADH => Glycerol 3-phosphate + NAD; catalyst: Glycerol-3-phosphate dehydrogenase [NAD(+)], cytoplasmic (Gpd1)
2. LysoPA(18:0/0:0) + Osbondoyl-CoA => PA(18:0/22:5(4Z,7Z,10Z,13Z,16Z)) + Coenzyme A; catalyst: 1-Acyl-sn-glycerol-3-phosphate acyltransferase epsilon (Agpat5)
3. Cytidine triphosphate + PA(18:0/22:5(4Z,7Z,10Z,13Z,16Z)) => Pyrophosphate + CDP-DG(18:0/22:5(4Z,7Z,10Z,13Z,16Z)); catalyst: Phosphatidate cytidylyltransferase 2 (Cds2)
4. CDP-DG(18:0/22:5(4Z,7Z,10Z,13Z,16Z)) + Glycerol 3-phosphate => PGP(18:0/22:5(4Z,7Z,10Z,13Z,16Z)) + Cytidine monophosphate; catalyst: CDP-diacylglycerol--glycerol-3-phosphate 3-phosphatidyltransferase, mitochondrial (Pgs1)

Proteins
Glycerol-3-phosphate dehydrogenase [NAD(+)], cytoplasmic (Gpd1, P13707); Glycerol-3-phosphate dehydrogenase [NAD(+)], cytoplasmic (Gpd1, Q5DTS5); 1-Acyl-sn-glycerol-3-phosphate acyltransferase epsilon (Agpat5, Q9D1E8); 1-acyl-sn-glycerol-3-phosphate acyltransferase epsilon (Agpat5, Q8CGN6); Phosphatidate cytidylyltransferase 2 (Cds2, Q99L43); Phosphatidate cytidylyltransferase 2 (Cds2, Q6NSU1); CDP-diacylglycerol--glycerol-3-phosphate 3-phosphatidyltransferase, mitochondrial (Pgs1, Q8BHF7); CDP-diacylglycerol--glycerol-3-phosphate 3-phosphatidyltransferase, mitochondrial (Pgs1, Q8R4R7); Phosphatidylglycerophosphatase and protein-tyrosine phosphatase 1 (Ptpmt1, Q66GT5); Phosphatidylglycerophosphatase and protein-tyrosine phosphatase 1 (Ptpmt1, Q9D622); Glycerol-3-phosphate acyltransferase; Cardiolipin synthase

Genes in the diagram
Gpam, Crls1

Metabolites
CDP-DG(18:0/22:5(4Z,7Z,10Z,13Z,16Z)); Coenzyme A; Cytidine monophosphate; Cytidine triphosphate; Dihydroxyacetone phosphate; Glycerol 3-phosphate; Heptadecanoyl-CoA; Hydrogen Ion; LysoPA(18:0/0:0); NAD; NADH; Osbondoyl-CoA; PA(18:0/22:5(4Z,7Z,10Z,13Z,16Z)); PG(16:0/16:0); PGP(18:0/22:5(4Z,7Z,10Z,13Z,16Z)); Phosphate; Pyrophosphate; Water

References
PMID 3027100, PMID 3755721, PMID 3015943, PMID 1721057, PMID 16682971, PMID 16141072